Biosynthesis of type II polyketide backbone - Streptomyces sp. 4F
KEGG pathway strf01056
Organism: Streptomyces sp. 4F (Prokaryotes > Bacteria > Actinomycetota > Streptomyces)
Projected from a reference pathway through KEGG orthologs, so not all of it need apply to this organism.
Class: Metabolism > Metabolism of terpenoids and polyketides

## Reactions
  Malonyl-CoA => 3,5,7,9,11,13,15-Heptaoxo-hexadecanoyl-[acp]. 8 Malonyl-CoA + Acyl-carrier protein <=> 3,5,7,9,11,13,15-Heptaoxo-hexadecanoyl-[acp] + 8 CO2 + 8 CoA (R09258, EC 2.3.1.-). Catalysed by minimal PKS ketosynthase (KS/KS alpha): ASR50_01175, ASR50_34265; minimal PKS chain-length factor (CLF/KS beta): ASR50_01170, ASR50_34270; minimal PKS acyl carrier protein: ASR50_01165, ASR50_34275.
  3,5,7,9,11,13,15-Heptaoxo-hexadecanoyl-[acp] <=> 7,9,12-Octaketide intermediate 1 (R09259). Catalysed by minimal PKS ketosynthase (KS/KS alpha): ASR50_01175, ASR50_34265; minimal PKS chain-length factor (CLF/KS beta): ASR50_01170, ASR50_34270; minimal PKS acyl carrier protein: ASR50_01165, ASR50_34275.
  7,9,12-Octaketide intermediate 1 => 7,9,12-Octaketide intermediate 2. 7,9,12-Octaketide intermediate 1 + NADPH + H+ <=> 7,9,12-Octaketide intermediate 2 + NADP+ (R09262, EC 1.1.1.-). Catalysed by ketoreductase: ASR50_01285, ASR50_34160.
  7,9,12-Octaketide intermediate 2 => 7,9,12-Octaketide intermediate 3. 7,9,12-Octaketide intermediate 2 <=> 7,9,12-Octaketide intermediate 3 + 2 H2O (R09265, EC 4.2.1.-). Catalysed by aromatase: ASR50_01220, ASR50_34225.
  Malonamoyl-[acyl-carrier protein] + Malonyl-CoA => 18-Carbamoyl-3,5,7,9,11,13,15,17-octaoxooctadecanoyl-[acp]. Malonamoyl-[acyl-carrier protein] + 8 Malonyl-CoA <=> 18-Carbamoyl-3,5,7,9,11,13,15,17-octaoxooctadecanoyl-[acp] + 8 CO2 + 8 CoA (R11516, EC 2.3.1.260). Catalysed by minimal PKS ketosynthase (KS/KS alpha): ASR50_01175, ASR50_34265; minimal PKS chain-length factor (CLF/KS beta): ASR50_01170, ASR50_34270; minimal PKS acyl carrier protein: ASR50_01165, ASR50_34275.
  18-Carbamoyl-3,5,7,9,11,13,15,17-octaoxooctadecanoyl-[acp] => C-9 Reduced nonaketamide. 18-Carbamoyl-3,5,7,9,11,13,15,17-octaoxooctadecanoyl-[acp] + NADPH + H+ <=> C-9 Reduced nonaketamide + NADP+ (R06642, EC 1.1.1.-). Catalysed by ketoreductase: ASR50_01285, ASR50_34160.
  Malonyl-CoA => 3,5,7,9,11,13,15,17,19-Nonaoxo-eicosanoyl-[acp]. 10 Malonyl-CoA + Acyl-carrier protein <=> 3,5,7,9,11,13,15,17,19-Nonaoxo-eicosanoyl-[acp] + 10 CO2 + 10 CoA (R06643, EC 2.3.1.235, 2.3.1.-). Catalysed by minimal PKS ketosynthase (KS/KS alpha): ASR50_01175, ASR50_34265; minimal PKS chain-length factor (CLF/KS beta): ASR50_01170, ASR50_34270; minimal PKS acyl carrier protein: ASR50_01165, ASR50_34275.
  7,9,12-Decaketide intermediate 1 => 7,9,12-Decaketide intermediate 2. 7,9,12-Decaketide intermediate 1 + NADPH + H+ <=> 7,9,12-Decaketide intermediate 2 + NADP+ (R09263, EC 1.1.1.-). Catalysed by ketoreductase: ASR50_01285, ASR50_34160.
  Acetyl-CoA + Malonyl-CoA => 3,5,7,9,11,13,15-Heptaoxo-hexadecanoyl-[acp]. Acetyl-CoA + 7 Malonyl-CoA + Acyl-carrier protein <=> 3,5,7,9,11,13,15-Heptaoxo-hexadecanoyl-[acp] + 7 CO2 + 7 CoA (R06635, EC 2.3.1.-). Catalysed by minimal PKS ketosynthase (KS/KS alpha): ASR50_01175, ASR50_34265; minimal PKS chain-length factor (CLF/KS beta): ASR50_01170, ASR50_34270; minimal PKS acyl carrier protein: ASR50_01165, ASR50_34275.
  Butanoyl-CoA + Malonyl-CoA => 3,5,7,9,11,13,15-Heptaoxo-octadecanoyl-[acp]. Butanoyl-CoA + 7 Malonyl-CoA + Acyl-carrier protein <=> 3,5,7,9,11,13,15-Heptaoxo-octadecanoyl-[acp] + 7 CO2 + 7 CoA (R06637, EC 2.3.1.-). Catalysed by minimal PKS ketosynthase (KS/KS alpha): ASR50_01175, ASR50_34265; minimal PKS chain-length factor (CLF/KS beta): ASR50_01170, ASR50_34270; minimal PKS acyl carrier protein: ASR50_01165, ASR50_34275.
  Malonyl-CoA + Propanoyl-CoA => 3,5,7,9,11,13,15,17,19-Nonaoxo-henicosanoyl-[acp]. Propanoyl-CoA + 9 Malonyl-CoA + Acyl-carrier protein <=> 3,5,7,9,11,13,15,17,19-Nonaoxo-henicosanoyl-[acp] + 9 CO2 + 9 CoA (R06644, EC 2.3.1.-). Catalysed by minimal PKS ketosynthase (KS/KS alpha): ASR50_01175, ASR50_34265; minimal PKS chain-length factor (CLF/KS beta): ASR50_01170, ASR50_34270; minimal PKS acyl carrier protein: ASR50_01165, ASR50_34275.
  Links 7,9,12-Decaketide intermediate 4 and 7,9,12-Decaketide intermediate 5. 7,9,12-Decaketide intermediate 4 + NADPH + H+ <=> 7,9,12-Decaketide intermediate 5 + NADP+ (R09264, EC 1.1.1.-). Catalysed by ketoreductase: ASR50_01285, ASR50_34160.
  Butanoyl-CoA + Malonyl-CoA => 3,5,7,9,11,13,15,17,19-Nonaoxo-docosanoyl-[acp]. Butanoyl-CoA + 9 Malonyl-CoA + Acyl-carrier protein <=> 3,5,7,9,11,13,15,17,19-Nonaoxo-docosanoyl-[acp] + 9 CO2 + 9 CoA (R06645, EC 2.3.1.-). Catalysed by minimal PKS ketosynthase (KS/KS alpha): ASR50_01175, ASR50_34265; minimal PKS chain-length factor (CLF/KS beta): ASR50_01170, ASR50_34270; minimal PKS acyl carrier protein: ASR50_01165, ASR50_34275.

## Compounds on the reference map, across all species
Acetyl-CoA; Malonyl-CoA; Propanoyl-CoA; Butanoyl-CoA; 3,5,7,9,11,13,15-Heptaoxo-hexadecanoyl-[acp]; 3,5,7,9,11,13,15-Heptaoxo-octadecanoyl-[acp]; 3,5,7,9,11,13,15,17,19-Nonaoxo-eicosanoyl-[acp]; 3,5,7,9,11,13,15,17,19-Nonaoxo-henicosanoyl-[acp]; 3,5,7,9,11,13,15,17,19-Nonaoxo-docosanoyl-[acp]; 18-Carbamoyl-3,5,7,9,11,13,15,17-octaoxooctadecanoyl-[acp]; C-9 Reduced nonaketamide; Nonaketamide monocyclic intermediate; 7,9,12-Octaketide intermediate 1; 7,9,12-Octaketide intermediate 2; 7,9,12-Octaketide intermediate 3; 7,9,12-Decaketide intermediate 1; 7,9,12-Decaketide intermediate 2; 7,9,12-Decaketide intermediate 3; 7,9,12-Decaketide intermediate 4; 7,9,12-Decaketide intermediate 5; 7,9,12-Decaketide intermediate 6; 7,12-Decaketide intermediate 1; 9,14-Decaketide intermediate 1; Malonamoyl-[acyl-carrier protein]

## Modules complete in this genome
  Type II polyketide backbone biosynthesis, acyl-CoA + malonyl-CoA => polyketide (M00778)

## Related pathways
  Tetracycline biosynthesis; Valine, leucine and isoleucine degradation; Pyruvate metabolism; Butanoate metabolism; Biosynthesis of type II polyketide products
